Transport, periplasmatic in Escherichia coli KTE40 (part 1 of 6)
Subsystem of AGORA2 Escherichia coli KTE40, a genome-scale metabolic model of Escherichia coli KTE40, version 2.01. It holds 1155 reactions.

- 1,5-Diaminopentane [extracellular space] <=> 1,5-Diaminopentane [periplasm]. 1,5-Diaminopentane diffusion extracellular to periplasm, no gene assigned.
- 1,5-Diaminopentane [cytosol] => 1,5-Diaminopentane [periplasm]. 1,5-Diaminopentane (cadaverine) export, periplasmatic, no gene assigned.
- 1-hydroxy S-ibuprofen-glucuronide [extracellular space] <=> 1-hydroxy S-ibuprofen-glucuronide [periplasm]. 1-hydroxy S-ibuprofen-glucuronide diffusion extracellular to periplasm, no gene assigned.
- 1-hydroxy S-ibuprofen-glucuronide [periplasm] + H+ [periplasm] => 1-hydroxy S-ibuprofen-glucuronide [cytosol] + H+ [cytosol]. Glucuronate transport in via proton symport (in),1-hydroxy S-ibuprofen-glucuronide, periplasmatic, no gene assigned.
- 1-hydroxy S-ibuprofen [cytosol] => 1-hydroxy S-ibuprofen [periplasm]. beta-glucuronidase reaction product export,1-hydroxy S-ibuprofen, periplasmatic, no gene assigned.
- 1-hydroxy S-ibuprofen [extracellular space] <=> 1-hydroxy S-ibuprofen [periplasm]. 1-hydroxy S-ibuprofen diffusion extracellular to periplasm, no gene assigned.
- 1-OH-midazolam-glucuronide [extracellular space] <=> 1-OH-midazolam-glucuronide [periplasm]. 1-OH-midazolam-glucuronide diffusion extracellular to periplasm, no gene assigned.
- 1-OH-midazolam-glucuronide [periplasm] + H+ [periplasm] => 1-OH-midazolam-glucuronide [cytosol] + H+ [cytosol]. Glucuronate transport in via proton symport 1-OH-midazolam-glucuronide, periplasmatic, no gene assigned.
- 1-OH-midazolam [cytosol] => 1-OH-midazolam [periplasm]. beta-glucuronidase reaction product export 1-OH-midazolam, periplasmatic, no gene assigned.
- 1-OH-midazolam [extracellular space] <=> 1-OH-midazolam [periplasm]. 1-OH-midazolam diffusion extracellular to periplasm, no gene assigned.
- 2-Dehydro-3-deoxy-D-gluconate [extracellular space] <=> 2-Dehydro-3-deoxy-D-gluconate [periplasm]. 2-Dehydro-3-deoxy-D-gluconate diffusion extracellular to periplasm, no gene assigned.
- 2-Dehydro-3-deoxy-D-gluconate [periplasm] + H+ [periplasm] <=> 2-Dehydro-3-deoxy-D-gluconate [cytosol] + H+ [cytosol]. 2-dehydro-3-deoxy-D-gluconate transport via proton symport, reversible, periplasmatic, no gene assigned.
- 2-Demethylmenaquinone 8 [extracellular space] <=> 2-Demethylmenaquinone 8 [periplasm]. 2-Demethylmenaquinone 8 diffusion extracellular to periplasm, no gene assigned.
- 2-Demethylmenaquinone 8 [periplasm] + ATP [cytosol] + H2O [cytosol] => 2-Demethylmenaquinone 8 [cytosol] + ADP [cytosol] + H+ [cytosol] + phosphate [cytosol]. 2-Demethylmenaquinone 8 uptake via ABC transporter, periplasmatic, no gene assigned.
- 2-hydroxy-atorvastatin-acyl-glucuronide [extracellular space] <=> 2-hydroxy-atorvastatin-acyl-glucuronide [periplasm]. 2-hydroxy-atorvastatin-acyl-glucuronide diffusion extracellular to periplasm, no gene assigned.
- 2-hydroxy-atorvastatin-acyl-glucuronide [periplasm] + H+ [periplasm] => 2-hydroxy-atorvastatin-acyl-glucuronide [cytosol] + H+ [cytosol]. Glucuronate transport in via proton symport 2-hydroxy-atorvastatin-acyl-glucuronide, periplasmatic, no gene assigned.
- 2-hydroxy-atorvastatin-acid / ortho-hydroxy-atorvastatin acid [cytosol] => 2-hydroxy-atorvastatin-acid / ortho-hydroxy-atorvastatin acid [periplasm]. beta-glucuronidase reaction product export 2-hydroxy-atorvastatin-acid / ortho-hydroxy-atorvastatin acid, periplasmatic, no gene assigned.
- 2-hydroxy-atorvastatin-acid / ortho-hydroxy-atorvastatin acid [extracellular space] <=> 2-hydroxy-atorvastatin-acid / ortho-hydroxy-atorvastatin acid [periplasm]. 2-hydroxy-atorvastatin-acid / ortho-hydroxy-atorvastatin acid diffusion extracellular to periplasm, no gene assigned.
- 2-hydroxy-atorvastatin-lactone-glucuronide [extracellular space] <=> 2-hydroxy-atorvastatin-lactone-glucuronide [periplasm]. 2-hydroxy-atorvastatin-lactone-glucuronide diffusion extracellular to periplasm, no gene assigned.
- 2-hydroxy-atorvastatin-lactone-glucuronide [periplasm] + H+ [periplasm] => 2-hydroxy-atorvastatin-lactone-glucuronide [cytosol] + H+ [cytosol]. Glucuronate transport in via proton symport 2-hydroxy-atorvastatin-lactone-glucuronide, periplasmatic, no gene assigned.
- 2-hydroxy-atorvastatin-lactone / ortho-hydroxy-atorvastatin lactone [cytosol] => 2-hydroxy-atorvastatin-lactone / ortho-hydroxy-atorvastatin lactone [periplasm]. beta-glucuronidase reaction product export 2-hydroxy-atorvastatin-lactone / ortho-hydroxy-atorvastatin lactone, periplasmatic, no gene assigned.
- 2-hydroxy-atorvastatin-lactone / ortho-hydroxy-atorvastatin lactone [extracellular space] <=> 2-hydroxy-atorvastatin-lactone / ortho-hydroxy-atorvastatin lactone [periplasm]. 2-hydroxy-atorvastatin-lactone / ortho-hydroxy-atorvastatin lactone diffusion extracellular to periplasm, no gene assigned.
- 2-hydroxy S-ibuprofen-glucuronide [extracellular space] <=> 2-hydroxy S-ibuprofen-glucuronide [periplasm]. 2-hydroxy S-ibuprofen-glucuronide diffusion extracellular to periplasm, no gene assigned.
- 2-hydroxy S-ibuprofen-glucuronide [periplasm] + H+ [periplasm] => 2-hydroxy S-ibuprofen-glucuronide [cytosol] + H+ [cytosol]. Glucuronate transport in via proton symport (in),2-hydroxy S-ibuprofen-glucuronide, periplasmatic, no gene assigned.
- 2-hydroxy-S-ibuprofen [cytosol] => 2-hydroxy-S-ibuprofen [periplasm]. beta-glucuronidase reaction product export,2-hydroxy-S-ibuprofen, periplasmatic, no gene assigned.
- 2-hydroxy-S-ibuprofen [extracellular space] <=> 2-hydroxy-S-ibuprofen [periplasm]. 2-hydroxy-S-ibuprofen diffusion extracellular to periplasm, no gene assigned.
- 2-Hydroxyphenylacetate [extracellular space] <=> 2-Hydroxyphenylacetate [periplasm]. 2-Hydroxyphenylacetate diffusion extracellular to periplasm, no gene assigned.
- 2-Hydroxyphenylacetate [periplasm] + H+ [periplasm] <=> 2-Hydroxyphenylacetate [cytosol] + H+ [cytosol]. 2-Hydroxyphenylacetate transport in via proton symport reversible, periplasmatic, no gene assigned.
- 2-Oxobutanoate [extracellular space] <=> 2-Oxobutanoate [periplasm]. 2-Oxobutanoate diffusion extracellular to periplasm, no gene assigned.
- 2-Oxobutanoate [periplasm] + H+ [periplasm] <=> 2-Oxobutanoate [cytosol] + H+ [cytosol]. 2-Oxobutanoate transport via proton symport, reversible, periplasmatic, no gene assigned.
- 2-Hydroxy Carbamazepine Glucuronide [extracellular space] <=> 2-Hydroxy Carbamazepine Glucuronide [periplasm]. 2-Hydroxy Carbamazepine Glucuronide diffusion extracellular to periplasm, no gene assigned.
- 2-Hydroxy Carbamazepine Glucuronide [periplasm] + H+ [periplasm] => 2-Hydroxy Carbamazepine Glucuronide [cytosol] + H+ [cytosol]. Glucuronate transport in via proton symport 2-Hydroxy Carbamazepine Glucuronide, periplasmatic, no gene assigned.
- 2-Hydroxycarbamazepine [cytosol] => 2-Hydroxycarbamazepine [periplasm]. beta-glucuronidase reaction product export 2-Hydroxycarbamazepine, periplasmatic, no gene assigned.
- 2-Hydroxycarbamazepine [extracellular space] <=> 2-Hydroxycarbamazepine [periplasm]. 2-Hydroxycarbamazepine diffusion extracellular to periplasm, no gene assigned.
- 2-Hydroxymetronidazole Glucuronide [extracellular space] <=> 2-Hydroxymetronidazole Glucuronide [periplasm]. 2-Hydroxymetronidazole Glucuronide diffusion extracellular to periplasm, no gene assigned.
- 2-Hydroxymetronidazole Glucuronide [periplasm] + H+ [periplasm] => 2-Hydroxymetronidazole Glucuronide [cytosol] + H+ [cytosol]. Glucuronate transport in via proton symport 2-Hydroxymetronidazole Glucuronide, periplasmatic, no gene assigned.
- 2-Hydroxymetronidazole [cytosol] => 2-Hydroxymetronidazole [periplasm]. beta-glucuronidase reaction product export 2-Hydroxymetronidazole, periplasmatic, no gene assigned.
- 2-Hydroxymetronidazole [extracellular space] <=> 2-Hydroxymetronidazole [periplasm]. 2-Hydroxymetronidazole diffusion extracellular to periplasm, no gene assigned.
- L-dopa [extracellular space] <=> L-dopa [periplasm]. L-dopa diffusion extracellular to periplasm, no gene assigned.
- L-dopa [periplasm] + Dopamine [cytosol] <=> L-dopa [cytosol] + Dopamine [periplasm]. L-Dopa/Dopamine antiport, periplasmatic, no gene assigned.
- Dopamine [extracellular space] <=> Dopamine [periplasm]. Dopamine diffusion extracellular to periplasm, no gene assigned.
- 3-hydroxy S-ibuprofen-glucuronide [extracellular space] <=> 3-hydroxy S-ibuprofen-glucuronide [periplasm]. 3-hydroxy S-ibuprofen-glucuronide diffusion extracellular to periplasm, no gene assigned.
- 3-hydroxy S-ibuprofen-glucuronide [periplasm] + H+ [periplasm] => 3-hydroxy S-ibuprofen-glucuronide [cytosol] + H+ [cytosol]. Glucuronate transport in via proton symport (in),3-hydroxy S-ibuprofen-glucuronide, periplasmatic, no gene assigned.
- 3-hydroxy S-ibuprofen [cytosol] => 3-hydroxy S-ibuprofen [periplasm]. beta-glucuronidase reaction product export,3-hydroxy S-ibuprofen, periplasmatic, no gene assigned.
- 3-hydroxy S-ibuprofen [extracellular space] <=> 3-hydroxy S-ibuprofen [periplasm]. 3-hydroxy S-ibuprofen diffusion extracellular to periplasm, no gene assigned.
- 3-methoxy-acetaminophen [cytosol] => 3-methoxy-acetaminophen [periplasm]. beta-glucuronidase reaction product export 3-methoxy-acetaminophen, periplasmatic, no gene assigned.
- 3-methoxy-acetaminophen [extracellular space] <=> 3-methoxy-acetaminophen [periplasm]. 3-methoxy-acetaminophen diffusion extracellular to periplasm, no gene assigned.
- 3-Hydroxy Carbamazepine Glucuronide [extracellular space] <=> 3-Hydroxy Carbamazepine Glucuronide [periplasm]. 3-Hydroxy Carbamazepine Glucuronide diffusion extracellular to periplasm, no gene assigned.
- 3-Hydroxy Carbamazepine Glucuronide [periplasm] + H+ [periplasm] => 3-Hydroxy Carbamazepine Glucuronide [cytosol] + H+ [cytosol]. Glucuronate transport in via proton symport 3-Hydroxy Carbamazepine Glucuronide, periplasmatic, no gene assigned.
- 3-Hydroxycarbamazepine [cytosol] => 3-Hydroxycarbamazepine [periplasm]. beta-glucuronidase reaction product export 3-Hydroxycarbamazepine, periplasmatic, no gene assigned.
- 3-Hydroxycarbamazepine [extracellular space] <=> 3-Hydroxycarbamazepine [periplasm]. 3-Hydroxycarbamazepine diffusion extracellular to periplasm, no gene assigned.
- 3-Hydroxydesloratadine Glucuronide [extracellular space] <=> 3-Hydroxydesloratadine Glucuronide [periplasm]. 3-Hydroxydesloratadine Glucuronide diffusion extracellular to periplasm, no gene assigned.
- 3-Hydroxydesloratadine Glucuronide [periplasm] + H+ [periplasm] => 3-Hydroxydesloratadine Glucuronide [cytosol] + H+ [cytosol]. Glucuronate transport in via proton symport 3-Hydroxydesloratadine Glucuronide, periplasmatic, no gene assigned.
- 3-Hydroxydesloratadine [cytosol] => 3-Hydroxydesloratadine [periplasm]. beta-glucuronidase reaction product export 3-Hydroxydesloratadine, periplasmatic, no gene assigned.
- 3-Hydroxydesloratadine [extracellular space] <=> 3-Hydroxydesloratadine [periplasm]. 3-Hydroxydesloratadine diffusion extracellular to periplasm, no gene assigned.
- 3-Hydroxy N-Desethylamiodarone Glucuronide (3-Hydroxy_MDEA_Glc) (M15) [extracellular space] <=> 3-Hydroxy N-Desethylamiodarone Glucuronide (3-Hydroxy_MDEA_Glc) (M15) [periplasm]. 3-Hydroxy N-Desethylamiodarone Glucuronide (3-Hydroxy_MDEA_Glc) (M15) diffusion extracellular to periplasm, no gene assigned.
- 3-Hydroxy N-Desethylamiodarone Glucuronide (3-Hydroxy_MDEA_Glc) (M15) [periplasm] + H+ [periplasm] => 3-Hydroxy N-Desethylamiodarone Glucuronide (3-Hydroxy_MDEA_Glc) (M15) [cytosol] + H+ [cytosol]. Glucuronate transport in via proton symport 3-Hydroxy N-Desethylamiodarone Glucuronide (3-Hydroxy_MDEA_Glc) (M15), periplasmatic, no gene assigned.
- 3-Hydroxy N-Desethylamiodarone (3-Hydroxy_MDEA) (M8) [cytosol] => 3-Hydroxy N-Desethylamiodarone (3-Hydroxy_MDEA) (M8) [periplasm]. beta-glucuronidase reaction product export 3-Hydroxy N-Desethylamiodarone (3-Hydroxy_MDEA) (M8), periplasmatic, no gene assigned.
- 3-Hydroxy N-Desethylamiodarone (3-Hydroxy_MDEA) (M8) [extracellular space] <=> 3-Hydroxy N-Desethylamiodarone (3-Hydroxy_MDEA) (M8) [periplasm]. 3-Hydroxy N-Desethylamiodarone (3-Hydroxy_MDEA) (M8) diffusion extracellular to periplasm, no gene assigned.
- 3-Hydroxymorphinan O-Glucuronide [extracellular space] <=> 3-Hydroxymorphinan O-Glucuronide [periplasm]. 3-Hydroxymorphinan O-Glucuronide diffusion extracellular to periplasm, no gene assigned.
- 3-Hydroxymorphinan O-Glucuronide [periplasm] + H+ [periplasm] => 3-Hydroxymorphinan O-Glucuronide [cytosol] + H+ [cytosol]. Glucuronate transport in via proton symport 3-Hydroxymorphinan O-Glucuronide, periplasmatic, no gene assigned.
- 3-Hydroxymorphinan [cytosol] => 3-Hydroxymorphinan [periplasm]. beta-glucuronidase reaction product export 3-Hydroxymorphinan, periplasmatic, no gene assigned.
- 3-Hydroxymorphinan [extracellular space] <=> 3-Hydroxymorphinan [periplasm]. 3-Hydroxymorphinan diffusion extracellular to periplasm, no gene assigned.
- 4-Aminobutanoate [extracellular space] <=> 4-Aminobutanoate [periplasm]. 4-Aminobutanoate diffusion extracellular to periplasm, no gene assigned.
- 4-Aminobutanoate [periplasm] + H+ [periplasm] => 4-Aminobutanoate [cytosol] + H+ [cytosol]. 4-aminobutyrate reversible transport in via proton symport, irreversible, periplasmatic, no gene assigned.
- 4-Aminobutanoate [cytosol] + L-glutamate [periplasm] <=> 4-Aminobutanoate [periplasm] + L-glutamate [cytosol]. 4-aminobutyrate/glutamate antiport, periplasmatic, no gene assigned.
- 4-Aminobenzoate [extracellular space] <=> 4-Aminobenzoate [periplasm]. 4-Aminobenzoate diffusion extracellular to periplasm, no gene assigned.
- 4-Aminobenzoate [periplasm] + H+ [periplasm] => 4-Aminobenzoate [cytosol] + H+ [cytosol]. 4-aminobenzoic acid transport via proton symport, periplasmatic, no gene assigned.
- 4-Dehydroxytempol 1-O-Glucuronide [extracellular space] <=> 4-Dehydroxytempol 1-O-Glucuronide [periplasm]. 4-Dehydroxytempol 1-O-Glucuronide diffusion extracellular to periplasm, no gene assigned.
- 4-Dehydroxytempol 1-O-Glucuronide [periplasm] + H+ [periplasm] => 4-Dehydroxytempol 1-O-Glucuronide [cytosol] + H+ [cytosol]. Glucuronate transport in via proton symport 4-Dehydroxytempol 1-O-Glucuronide, periplasmatic, no gene assigned.
- 4-Dehydroxytempol [cytosol] => 4-Dehydroxytempol [periplasm]. beta-glucuronidase reaction product export 4-Dehydroxytempol, periplasmatic, no gene assigned.
- 4-Dehydroxytempol [extracellular space] <=> 4-Dehydroxytempol [periplasm]. 4-Dehydroxytempol diffusion extracellular to periplasm, no gene assigned.
- 4-OH-midazolam-glucuronide [extracellular space] <=> 4-OH-midazolam-glucuronide [periplasm]. 4-OH-midazolam-glucuronide diffusion extracellular to periplasm, no gene assigned.
- 4-OH-midazolam-glucuronide [periplasm] + H+ [periplasm] => 4-OH-midazolam-glucuronide [cytosol] + H+ [cytosol]. Glucuronate transport in via proton symport 4-OH-midazolam-glucuronide, periplasmatic, no gene assigned.
- (4-hydroxyphenyl)acetaldehyde [extracellular space] <=> (4-hydroxyphenyl)acetaldehyde [periplasm]. (4-hydroxyphenyl)acetaldehyde diffusion extracellular to periplasm, no gene assigned.
- (4-hydroxyphenyl)acetaldehyde [periplasm] + H+ [periplasm] <=> (4-hydroxyphenyl)acetaldehyde [cytosol] + H+ [cytosol]. (4-hydroxyphenyl)acetaldehyde transport in via proton symport reversible, periplasmatic, no gene assigned.
- 4-OH-midazolam [cytosol] => 4-OH-midazolam [periplasm]. beta-glucuronidase reaction product export 4-OH-midazolam, periplasmatic, no gene assigned.
- 4-OH-midazolam [extracellular space] <=> 4-OH-midazolam [periplasm]. 4-OH-midazolam diffusion extracellular to periplasm, no gene assigned.
- 4-Hydroxydiclofenac Glucuronide [extracellular space] <=> 4-Hydroxydiclofenac Glucuronide [periplasm]. 4-Hydroxydiclofenac Glucuronide diffusion extracellular to periplasm, no gene assigned.
- 4-Hydroxydiclofenac Glucuronide [periplasm] + H+ [periplasm] => 4-Hydroxydiclofenac Glucuronide [cytosol] + H+ [cytosol]. Glucuronate transport in via proton symport 4-Hydroxydiclofenac Glucuronide, periplasmatic, no gene assigned.
- 4-Hydroxydiclofenac [cytosol] => 4-Hydroxydiclofenac [periplasm]. beta-glucuronidase reaction product export 4-Hydroxydiclofenac, periplasmatic, no gene assigned.
- 4-Hydroxydiclofenac [extracellular space] <=> 4-Hydroxydiclofenac [periplasm]. 4-Hydroxydiclofenac diffusion extracellular to periplasm, no gene assigned.
- 4-Hydroxybenzyl Ketoprofen Glucuronide [extracellular space] <=> 4-Hydroxybenzyl Ketoprofen Glucuronide [periplasm]. 4-Hydroxybenzyl Ketoprofen Glucuronide diffusion extracellular to periplasm, no gene assigned.
- 4-Hydroxybenzyl Ketoprofen Glucuronide [periplasm] + H+ [periplasm] => 4-Hydroxybenzyl Ketoprofen Glucuronide [cytosol] + H+ [cytosol]. Glucuronate transport in via proton symport 4-Hydroxybenzyl Ketoprofen Glucuronide, periplasmatic, no gene assigned.
- 4-Hydroxybenzyl Ketoprofen [cytosol] => 4-Hydroxybenzyl Ketoprofen [periplasm]. beta-glucuronidase reaction product export 4-Hydroxybenzyl Ketoprofen, periplasmatic, no gene assigned.
- 4-Hydroxybenzyl Ketoprofen [extracellular space] <=> 4-Hydroxybenzyl Ketoprofen [periplasm]. 4-Hydroxybenzyl Ketoprofen diffusion extracellular to periplasm, no gene assigned.
- 4-Hydroxy Levamisole Glucuronide [extracellular space] <=> 4-Hydroxy Levamisole Glucuronide [periplasm]. 4-Hydroxy Levamisole Glucuronide diffusion extracellular to periplasm, no gene assigned.
- 4-Hydroxy Levamisole Glucuronide [periplasm] + H+ [periplasm] => 4-Hydroxy Levamisole Glucuronide [cytosol] + H+ [cytosol]. Glucuronate transport in via proton symport 4-Hydroxy Levamisole Glucuronide, periplasmatic, no gene assigned.
- 4-Hydroxy Levamisole (M1) [cytosol] => 4-Hydroxy Levamisole (M1) [periplasm]. beta-glucuronidase reaction product export 4-Hydroxy Levamisole (M1), periplasmatic, no gene assigned.
- 4-Hydroxy Levamisole (M1) [extracellular space] <=> 4-Hydroxy Levamisole (M1) [periplasm]. 4-Hydroxy Levamisole (M1) diffusion extracellular to periplasm, no gene assigned.
- 4-Hydroxymethamphetamine Glucuronide [extracellular space] <=> 4-Hydroxymethamphetamine Glucuronide [periplasm]. 4-Hydroxymethamphetamine Glucuronide diffusion extracellular to periplasm, no gene assigned.
- 4-Hydroxymethamphetamine Glucuronide [periplasm] + H+ [periplasm] => 4-Hydroxymethamphetamine Glucuronide [cytosol] + H+ [cytosol]. Glucuronate transport in via proton symport 4-Hydroxymethamphetamine Glucuronide, periplasmatic, no gene assigned.
- 4-Hydroxymethamphetamine [cytosol] => 4-Hydroxymethamphetamine [periplasm]. beta-glucuronidase reaction product export 4-Hydroxymethamphetamine, periplasmatic, no gene assigned.
- 4-Hydroxymethamphetamine [extracellular space] <=> 4-Hydroxymethamphetamine [periplasm]. 4-Hydroxymethamphetamine diffusion extracellular to periplasm, no gene assigned.
- 4-Hydroxypropranolol Glucuronide [extracellular space] <=> 4-Hydroxypropranolol Glucuronide [periplasm]. 4-Hydroxypropranolol Glucuronide diffusion extracellular to periplasm, no gene assigned.
- 4-Hydroxypropranolol Glucuronide [periplasm] + H+ [periplasm] => 4-Hydroxypropranolol Glucuronide [cytosol] + H+ [cytosol]. Glucuronate transport in via proton symport 4-Hydroxypropranolol Glucuronide, periplasmatic, no gene assigned.
- 4-Hydroxypropanolol [cytosol] => 4-Hydroxypropanolol [periplasm]. beta-glucuronidase reaction product export 4-Hydroxypropanolol, periplasmatic, no gene assigned.
- 4-Hydroxypropanolol [extracellular space] <=> 4-Hydroxypropanolol [periplasm]. 4-Hydroxypropanolol diffusion extracellular to periplasm, no gene assigned.
- 4-Hydroxy Triazolam Glucuronide [extracellular space] <=> 4-Hydroxy Triazolam Glucuronide [periplasm]. 4-Hydroxy Triazolam Glucuronide diffusion extracellular to periplasm, no gene assigned.
- 4-Hydroxy Triazolam Glucuronide [periplasm] + H+ [periplasm] => 4-Hydroxy Triazolam Glucuronide [cytosol] + H+ [cytosol]. Glucuronate transport in via proton symport 4-Hydroxy Triazolam Glucuronide, periplasmatic, no gene assigned.
- 4-Hydroxytriazolam [cytosol] => 4-Hydroxytriazolam [periplasm]. beta-glucuronidase reaction product export 4-Hydroxytriazolam, periplasmatic, no gene assigned.
- 4-Hydroxytriazolam [extracellular space] <=> 4-Hydroxytriazolam [periplasm]. 4-Hydroxytriazolam diffusion extracellular to periplasm, no gene assigned.
- 4-Hydroxyvoriconazole Glucuronide [extracellular space] <=> 4-Hydroxyvoriconazole Glucuronide [periplasm]. 4-Hydroxyvoriconazole Glucuronide diffusion extracellular to periplasm, no gene assigned.
- 4-Hydroxyvoriconazole Glucuronide [periplasm] + H+ [periplasm] => 4-Hydroxyvoriconazole Glucuronide [cytosol] + H+ [cytosol]. Glucuronate transport in via proton symport 4-Hydroxyvoriconazole Glucuronide, periplasmatic, no gene assigned.
- 4-Hydroxyvoriconazole [cytosol] => 4-Hydroxyvoriconazole [periplasm]. beta-glucuronidase reaction product export 4-Hydroxyvoriconazole, periplasmatic, no gene assigned.
- 4-Hydroxyvoriconazole [extracellular space] <=> 4-Hydroxyvoriconazole [periplasm]. 4-Hydroxyvoriconazole diffusion extracellular to periplasm, no gene assigned.
- 5-Aminosalicylic Acid (Mesalamine) [extracellular space] <=> 5-Aminosalicylic Acid (Mesalamine) [periplasm]. 5-aminosalicylic acid (Mesalamine) diffusion extracellular to periplasm, no gene assigned.
- 5-Aminosalicylic Acid (Mesalamine) [periplasm] <=> 5-Aminosalicylic Acid (Mesalamine) [cytosol]. 5-aminosalicylic acid permease, periplasmatic, no gene assigned.
- 5-Fluorouracil [extracellular space] <=> 5-Fluorouracil [periplasm]. 5-Fluorouracil diffusion extracellular to periplasm, no gene assigned.
- 5-Fluorouracil [periplasm] <=> 5-Fluorouracil [cytosol]. 5-Fluorouracil transport via Faciliated Diffusion, periplasmatic, no gene assigned.
- 5-Methyltetrahydrofolate [extracellular space] <=> 5-Methyltetrahydrofolate [periplasm]. 5-Methyltetrahydrofolate diffusion extracellular to periplasm, no gene assigned.
- 5-hydroxy-fluvastatin-glucuronide [extracellular space] <=> 5-hydroxy-fluvastatin-glucuronide [periplasm]. 5-hydroxy-fluvastatin-glucuronide diffusion extracellular to periplasm, no gene assigned.
- 5-hydroxy-fluvastatin-glucuronide [periplasm] + H+ [periplasm] => 5-hydroxy-fluvastatin-glucuronide [cytosol] + H+ [cytosol]. Glucuronate transport in via proton symport 5-hydroxy-fluvastatin-glucuronide, periplasmatic, no gene assigned.
- 5-hydroxy-fluvastatin [cytosol] => 5-hydroxy-fluvastatin [periplasm]. beta-glucuronidase reaction product export 5-hydroxy-fluvastatin, periplasmatic, no gene assigned.
- 5-hydroxy-fluvastatin [extracellular space] <=> 5-hydroxy-fluvastatin [periplasm]. 5-hydroxy-fluvastatin diffusion extracellular to periplasm, no gene assigned.
- 5-Hydroxy-Sulfapyridine-O-Glucuronide [extracellular space] <=> 5-Hydroxy-Sulfapyridine-O-Glucuronide [periplasm]. 5-Hydroxy-Sulfapyridine-O-Glucuronide diffusion extracellular to periplasm, no gene assigned.
- 5-Hydroxy-Sulfapyridine-O-Glucuronide [periplasm] + H+ [periplasm] => 5-Hydroxy-Sulfapyridine-O-Glucuronide [cytosol] + H+ [cytosol]. Glucuronate transport in via proton symport 5-Hydroxy-Sulfapyridine-O-Glucuronide, periplasmatic, no gene assigned.
- 5-Hydroxy-Sulfapyridine [cytosol] => 5-Hydroxy-Sulfapyridine [periplasm]. beta-glucuronidase reaction product export 5-Hydroxy-Sulfapyridine, periplasmatic, no gene assigned.
- 5-Hydroxy-Sulfapyridine [extracellular space] <=> 5-Hydroxy-Sulfapyridine [periplasm]. 5-Hydroxy-Sulfapyridine diffusion extracellular to periplasm, no gene assigned.
- 6-beta-OH-gliclazide-glucuronide [extracellular space] <=> 6-beta-OH-gliclazide-glucuronide [periplasm]. 6-beta-OH-gliclazide-glucuronide diffusion extracellular to periplasm, no gene assigned.
- 6-beta-OH-gliclazide-glucuronide [periplasm] + H+ [periplasm] => 6-beta-OH-gliclazide-glucuronide [cytosol] + H+ [cytosol]. Glucuronate transport in via proton symport 6-beta-OH-gliclazide-glucuronide, periplasmatic, no gene assigned.
- 6-beta-OH-gliclazide [cytosol] => 6-beta-OH-gliclazide [periplasm]. beta-glucuronidase reaction product export 6-beta-OH-gliclazide, periplasmatic, no gene assigned.
- 6-beta-OH-gliclazide [extracellular space] <=> 6-beta-OH-gliclazide [periplasm]. 6-beta-OH-gliclazide diffusion extracellular to periplasm, no gene assigned.
- 6-hydroxy-fluvastatin-glucuronide [extracellular space] <=> 6-hydroxy-fluvastatin-glucuronide [periplasm]. 6-hydroxy-fluvastatin-glucuronide diffusion extracellular to periplasm, no gene assigned.
- 6-hydroxy-fluvastatin-glucuronide [periplasm] + H+ [periplasm] => 6-hydroxy-fluvastatin-glucuronide [cytosol] + H+ [cytosol]. Glucuronate transport in via proton symport 6-hydroxy-fluvastatin-glucuronide, periplasmatic, no gene assigned.
- 6-hydroxy-fluvastatin [cytosol] => 6-hydroxy-fluvastatin [periplasm]. beta-glucuronidase reaction product export 6-hydroxy-fluvastatin, periplasmatic, no gene assigned.
- 6-hydroxy-fluvastatin [extracellular space] <=> 6-hydroxy-fluvastatin [periplasm]. 6-hydroxy-fluvastatin diffusion extracellular to periplasm, no gene assigned.
- 7-Aminoclonazepam [extracellular space] <=> 7-Aminoclonazepam [periplasm]. 7-Aminoclonazepam diffusion extracellular to periplasm, no gene assigned.
- 7-beta-OH-gliclazide-glucuronide [extracellular space] <=> 7-beta-OH-gliclazide-glucuronide [periplasm]. 7-beta-OH-gliclazide-glucuronide diffusion extracellular to periplasm, no gene assigned.
- 7-beta-OH-gliclazide-glucuronide [periplasm] + H+ [periplasm] => 7-beta-OH-gliclazide-glucuronide [cytosol] + H+ [cytosol]. Glucuronate transport in via proton symport (in),7-beta-OH-gliclazide-glucuronide, periplasmatic, no gene assigned.
- 7-beta-OH-gliclazide [cytosol] => 7-beta-OH-gliclazide [periplasm]. beta-glucuronidase reaction product export,7-beta-OH-gliclazide, periplasmatic, no gene assigned.
- 7-beta-OH-gliclazide [extracellular space] <=> 7-beta-OH-gliclazide [periplasm]. 7-beta-OH-gliclazide diffusion extracellular to periplasm, no gene assigned.
- 7-Dehydrochenodeoxycholate [extracellular space] <=> 7-Dehydrochenodeoxycholate [periplasm]. 7-Dehydrochenodeoxycholate diffusion extracellular to periplasm, no gene assigned.
- 3alpha,12alpha-Dihydroxy-7-oxo-5beta-cholanate [extracellular space] <=> 3alpha,12alpha-Dihydroxy-7-oxo-5beta-cholanate [periplasm]. 3alpha,12alpha-Dihydroxy-7-oxo-5beta-cholanate diffusion extracellular to periplasm, no gene assigned.
- 3alpha,12alpha-Dihydroxy-7-oxo-5beta-cholanate [periplasm] + H+ [periplasm] <=> 3alpha,12alpha-Dihydroxy-7-oxo-5beta-cholanate [cytosol] + H+ [cytosol]. Bile acid transport, 7-Dehydrocholate, periplasmatic, no gene assigned.
- 7-hydroxy-Efavirenz Glucuronide [extracellular space] <=> 7-hydroxy-Efavirenz Glucuronide [periplasm]. 7-hydroxy-Efavirenz Glucuronide diffusion extracellular to periplasm, no gene assigned.
- 7-hydroxy-Efavirenz Glucuronide [periplasm] + H+ [periplasm] => 7-hydroxy-Efavirenz Glucuronide [cytosol] + H+ [cytosol]. Glucuronate transport in via proton symport 7-hydroxy-Efavirenz Glucuronide, periplasmatic, no gene assigned.
- 7-hydroxy-Efavirenz [cytosol] => 7-hydroxy-Efavirenz [periplasm]. beta-glucuronidase reaction product export 7-hydroxy-Efavirenz, periplasmatic, no gene assigned.
- 7-hydroxy-Efavirenz [extracellular space] <=> 7-hydroxy-Efavirenz [periplasm]. 7-hydroxy-Efavirenz diffusion extracellular to periplasm, no gene assigned.
- 8,14-Dihydroxyefavirenz Glucuronide [extracellular space] <=> 8,14-Dihydroxyefavirenz Glucuronide [periplasm]. 8,14-Dihydroxyefavirenz Glucuronide diffusion extracellular to periplasm, no gene assigned.
- 8,14-Dihydroxyefavirenz Glucuronide [periplasm] + H+ [periplasm] => 8,14-Dihydroxyefavirenz Glucuronide [cytosol] + H+ [cytosol]. Glucuronate transport in via proton symport 8 14-Dihydroxyefavirenz Glucuronide, periplasmatic, no gene assigned.
- 8,14-Dihydroxyefavirenz [cytosol] => 8,14-Dihydroxyefavirenz [periplasm]. beta-glucuronidase reaction product export 8 14-Dihydroxyefavirenz, periplasmatic, no gene assigned.
- 8,14-Dihydroxyefavirenz [extracellular space] <=> 8,14-Dihydroxyefavirenz [periplasm]. 8,14-Dihydroxyefavirenz diffusion extracellular to periplasm, no gene assigned.
- 8-hydroxy-Efavirenz Glucuronide [extracellular space] <=> 8-hydroxy-Efavirenz Glucuronide [periplasm]. 8-hydroxy-Efavirenz Glucuronide diffusion extracellular to periplasm, no gene assigned.
- 8-hydroxy-Efavirenz Glucuronide [periplasm] + H+ [periplasm] => 8-hydroxy-Efavirenz Glucuronide [cytosol] + H+ [cytosol]. Glucuronate transport in via proton symport 8-hydroxy-Efavirenz Glucuronide, periplasmatic, no gene assigned.
- 8-hydroxy-Efavirenz [cytosol] => 8-hydroxy-Efavirenz [periplasm]. beta-glucuronidase reaction product export 8-hydroxy-Efavirenz, periplasmatic, no gene assigned.
- 8-hydroxy-Efavirenz [extracellular space] <=> 8-hydroxy-Efavirenz [periplasm]. 8-hydroxy-Efavirenz diffusion extracellular to periplasm, no gene assigned.
- N-Acetyl-5-Aminosalicylic Acid [cytosol] <=> N-Acetyl-5-Aminosalicylic Acid [periplasm]. N-Acetyl-5-Aminosalicylic Acid permease, periplasmatic, no gene assigned.
- N-Acetyl-5-Aminosalicylic Acid [extracellular space] <=> N-Acetyl-5-Aminosalicylic Acid [periplasm]. N-Acetyl-5-Aminosalicylic Acid diffusion extracellular to periplasm, no gene assigned.
- Acetoacetate [extracellular space] <=> Acetoacetate [periplasm]. acetoacetate diffusion extracellular to periplasm, no gene assigned.
- Acetoacetate [periplasm] + H+ [periplasm] <=> Acetoacetate [cytosol] + H+ [cytosol]. Acetoacetate Transport via Proton Symport, periplasmatic, no gene assigned.
- Acetaldehyde [extracellular space] <=> Acetaldehyde [periplasm]. acetaldehyde diffusion extracellular to periplasm, no gene assigned.
- Acetaldehyde [periplasm] <=> Acetaldehyde [cytosol]. Acetaldehyde Reversible Transport, periplasmatic, no gene assigned.
- N-acetyl-D-glucosamine [extracellular space] <=> N-acetyl-D-glucosamine [periplasm]. N-acetyl-D-glucosamine diffusion extracellular to periplasm, no gene assigned.
- N-acetyl-D-glucosamine [periplasm] + Phosphoenolpyruvate [cytosol] => N-acetyl-D-glucosamine 6-phosphate(2-) [cytosol] + Pyruvate [cytosol]. N-Acetyl-D-glucosamine transport via PEP:Pyr PTS, periplasmatic, no gene assigned.
- N-Acetylisoniazid [cytosol] <=> N-Acetylisoniazid [periplasm]. N-Acetylisoniazid permease, periplasmatic, no gene assigned.
- N-Acetylisoniazid [extracellular space] <=> N-Acetylisoniazid [periplasm]. N-Acetylisoniazid diffusion extracellular to periplasm, no gene assigned.
- Acetaminophen glucuronide [extracellular space] <=> Acetaminophen glucuronide [periplasm]. Acetaminophen glucuronide diffusion extracellular to periplasm, no gene assigned.
- Acetaminophen glucuronide [periplasm] + H+ [periplasm] => Acetaminophen glucuronide [cytosol] + H+ [cytosol]. Glucuronate transport in via proton symport Acetaminophen glucuronide, periplasmatic, no gene assigned.
- Acetaminophen Glucuronide [extracellular space] <=> Acetaminophen Glucuronide [periplasm]. Acetaminophen Glucuronide diffusion extracellular to periplasm, no gene assigned.
- Acetaminophen Glucuronide [periplasm] + H+ [periplasm] => Acetaminophen Glucuronide [cytosol] + H+ [cytosol]. Glucuronate transport in via proton symport Acetaminophen Glucuronide, periplasmatic, no gene assigned.
- acetaminophen/ paracetamol [cytosol] => acetaminophen/ paracetamol [periplasm]. beta-glucuronidase reaction product export Acetaminophen, periplasmatic, no gene assigned.
- acetaminophen/ paracetamol [extracellular space] <=> acetaminophen/ paracetamol [periplasm]. acetaminophen/ paracetamol diffusion extracellular to periplasm, no gene assigned.
- Acetyl 4-Aminobenzoylglycine Glucuronide [extracellular space] <=> Acetyl 4-Aminobenzoylglycine Glucuronide [periplasm]. Acetyl 4-Aminobenzoylglycine Glucuronide diffusion extracellular to periplasm, no gene assigned.
- Acetyl 4-Aminobenzoylglycine Glucuronide [periplasm] + H+ [periplasm] => Acetyl 4-Aminobenzoylglycine Glucuronide [cytosol] + H+ [cytosol]. Glucuronate transport in via proton symport Acetyl 4-Aminobenzoylglycine Glucuronide, periplasmatic, no gene assigned.
- Acetyl 4-Aminobenzoylglycine [cytosol] => Acetyl 4-Aminobenzoylglycine [periplasm]. beta-glucuronidase reaction product export Acetyl 4-Aminobenzoylglycine, periplasmatic, no gene assigned.
- Acetyl 4-Aminobenzoylglycine [extracellular space] <=> Acetyl 4-Aminobenzoylglycine [periplasm]. Acetyl 4-Aminobenzoylglycine diffusion extracellular to periplasm, no gene assigned.
- Acetate [extracellular space] <=> Acetate [periplasm]. acetate diffusion extracellular to periplasm, no gene assigned.
- Acetate [periplasm] <=> Acetate [cytosol]. acetate transporter, periplasmatic, no gene assigned.
- Adenosine [extracellular space] <=> Adenosine [periplasm]. Adenosine diffusion extracellular to periplasm, no gene assigned.
- Adenosine [periplasm] + H+ [periplasm] <=> Adenosine [cytosol] + H+ [cytosol]. Adenosine Transport Cnt3, periplasmatic, no gene assigned.
- Adenosylcobalamin [extracellular space] <=> Adenosylcobalamin [periplasm]. Adenosylcobalamin diffusion extracellular to periplasm, no gene assigned.
- Adenosylcobalamin [periplasm] + ATP [cytosol] + H2O [cytosol] => Adenosylcobalamin [cytosol] + ADP [cytosol] + H+ [cytosol] + phosphate [cytosol]. Adenosylcobalamin transport via ABC system, periplasmatic, no gene assigned.
- Adenosylcobalamin [cytosol] => Adenosylcobalamin [periplasm]. Release of B12 by SIMPle Diffusion, periplasmatic, no gene assigned.
- 2-Oxoglutarate [extracellular space] <=> 2-Oxoglutarate [periplasm]. 2-Oxoglutarate diffusion extracellular to periplasm, no gene assigned.
- 2-Oxoglutarate [periplasm] + H+ [periplasm] <=> 2-Oxoglutarate [cytosol] + H+ [cytosol]. 2-oxoglutarate reversible transport via symport, periplasmatic, no gene assigned.
- L-alanyl-L-aspartate [extracellular space] <=> L-alanyl-L-aspartate [periplasm]. L-alanyl-L-aspartate diffusion extracellular to periplasm, no gene assigned.
- L-alanyl-L-aspartate [periplasm] + ATP [cytosol] + H2O [cytosol] => ADP [cytosol] + L-alanyl-L-aspartate [cytosol] + H+ [cytosol] + phosphate [cytosol]. L-alanyl-L-aspartate transport via ABC system, periplasmatic, no gene assigned.